Path2Models BMID000000142384: Phenylalanine, tyrosine and tryptophan biosynthesis
Organism: Eubacterium rectale DSM 17629
29 reactions and 21 genes.
The model assigns no subsystems; reactions are grouped by the KEGG pathway of their KEGG reaction, so a group may be only a fragment of its pathway. Arrows are two-way because the pipeline did not curate directions.

reaction | equation | compartment | EC | gene rule | PMID
L-serine hydro-lyase [adding 1-C-(indol-3-yl)glycerol 3-phosphate; L-tryptophan and glyceraldehyde-3-phosphate-forming] | H2O + D-glyceraldehyde 3-phosphate + L-tryptophan zwitterion <-> L-serine + (1S,2R)-1-C-(indol-3-yl)glycerol 3-phosphate(2-) | intracellular | 4.2.1.20 | EUR_08040 or EUR_08050 | -
(1S,2R)-1-C-(indol-3-yl)glycerol 3-phosphate D-glyceraldehyde-3-phosphate-lyase | indole + D-glyceraldehyde 3-phosphate <-> (1S,2R)-1-C-(indol-3-yl)glycerol 3-phosphate(2-) | intracellular | 4.1.2.8, 4.2.1.20 | EUR_08050 | -
1-(2-Carboxyphenylamino)-1-deoxy-D-ribulose-5-phosphate carboxy-lyase(cyclizing) | H(+) + 1-(2-carboxylatophenylamino)-1-deoxy-D-ribulose 5-phosphate(3-) <-> CO(2) + H2O + (1S,2R)-1-C-(indol-3-yl)glycerol 3-phosphate(2-) | intracellular | 4.1.1.48 | EUR_08030 | -
prephenate hydro-lyase (decarboxylating; phenylpyruvate-forming) | H(+) + prephenate <-> CO(2) + H2O + keto-phenylpyruvate | intracellular | 1.3.1.12, 4.2.1.51, 4.2.1.91 | EUR_16170 | -
L-arogenate hydro-lyase (decarboxylating; L-phenylalanine-forming) | H(+) + L-arogenate(1-) <-> CO(2) + H2O + L-phenylalanine | intracellular | 4.2.1.51, 4.2.1.91 | EUR_16170 | -
Prephenate:NAD+ oxidoreductase(decarboxylating) | prephenate + NAD(+) <-> NADH(2-) + CO(2) + 3-(4-hydroxyphenyl)pyruvate | intracellular | 1.3.1.12, 1.3.1.43, 1.3.1.52 | EUR_16400 | -
L-tyrosine:2-oxoglutarate aminotransferase | 2-oxoglutarate + L-tyrosine zwitterion <-> 3-(4-hydroxyphenyl)pyruvate + L-glutamate | intracellular | 2.6.1.1, 2.6.1.5, 2.6.1.57, 2.6.1.9 | EUR_01980 or EUR_23380 | -
Prephenate:NADP+ oxidoreductase(decarboxylating) | CO(2) + 3-(4-hydroxyphenyl)pyruvate + NADPH <-> NADP(+) + prephenate | intracellular | 1.3.1.13, 1.3.1.43 | EUR_16400 | -
Shikimate:NADP+ 3-oxidoreductase | H(+) + NADPH + 3-Dehydroshikimate <-> NADP(+) + shikimate | intracellular | 1.1.1.25, 1.1.1.282 | EUR_24270 or EUR_24310 | -
ATP:shikimate 3-phosphotransferase | H(+) + 3-phosphoshikimate + ADP <-> ATP + shikimate | intracellular | 2.7.1.71 | EUR_01110 or EUR_24380 | -
Shikimate:pyrroloquinoline-quinone 3-oxidoreductase | 3-Dehydroshikimate + pyrroloquinoline quinol(3-) <-> pyrroloquinoline quinone + shikimate | intracellular | 1.1.5.8, 1.1.99.25 | EUR_24270 or EUR_24310 | -
shikimate:NAD+ 3-oxidoreductase | H(+) + NADH(2-) + 3-Dehydroshikimate <-> shikimate + NAD(+) | intracellular | 1.1.1.-, 1.1.1.25, 1.1.1.282 | EUR_24270 or EUR_24310 | -
L-phenylalanine:NAD+ oxidoreductase (deaminating) | H2O + NAD(+) + L-phenylalanine <-> H(+) + NADH(2-) + NH4(+) + keto-phenylpyruvate | intracellular | 1.4.1.20, 1.4.1.9 | EUR_01980 or EUR_23380 | -
chorismate pyruvate-lyase (amino-accepting; anthranilate-forming) | H(+) + anthranilate + H2O + pyruvate <-> NH4(+) + chorismate(2-) | intracellular | 4.1.3.27 | EUR_08000 or EUR_08010 | -
5-O-(1-Carboxyvinyl)-3-phosphoshikimate phosphate-lyase (chorismate-forming) | chorismate(2-) + phosphate <-> 5-O-(1-carboxylatovinyl)-3-phosphonatoshikimate | intracellular | 4.2.3.5 | EUR_14780 | -
Phosphoenolpyruvate:3-phosphoshikimate 5-O-(1-carboxyvinyl)-transferase | 3-phosphoshikimate + phosphoenolpyruvate <-> 5-O-(1-carboxylatovinyl)-3-phosphonatoshikimate + phosphate | intracellular | 2.5.1.19 | EUR_16410 | -
Chorismate pyruvate-lyase (amino-accepting) | H(+) + anthranilate + pyruvate + L-glutamate <-> chorismate(2-) + L-glutamine zwitterion | intracellular | 4.1.3.27 | EUR_08000 or EUR_08010 | -
Chorismate pyruvatemutase | chorismate(2-) <-> prephenate | intracellular | 5.4.99.5 | EUR_03410 or EUR_16170 | -
L-Phenylalanine:oxygen oxidoreductase (deaminating) | H2O + dioxygen + L-phenylalanine <-> NH4(+) + keto-phenylpyruvate + hydrogen peroxide | intracellular | 1.4.3.2 | EUR_01980 or EUR_23380 | -
L-Tyrosine:oxygen oxidoreductase (deaminating) | H(+) + H2O + dioxygen + L-tyrosine zwitterion <-> H(+) + NH4(+) + 3-(4-hydroxyphenyl)pyruvate + hydrogen peroxide | intracellular | 1.4.3.2 | EUR_01980 or EUR_23380 | -
L-tyrosine:pyruvate aminotransferase | pyruvate + L-tyrosine zwitterion <-> 3-(4-hydroxyphenyl)pyruvate + L-alanine zwitterion | intracellular | 2.6.1.58 | EUR_01980 or EUR_23380 | -
L-phenylalanine:pyruvate aminotransferase | pyruvate + L-phenylalanine <-> keto-phenylpyruvate + L-alanine zwitterion | intracellular | 2.6.1.58 | EUR_01980 or EUR_23380 | -
L-Phenylalanine:2-oxoglutarate aminotransferase | 2-oxoglutarate + L-phenylalanine <-> keto-phenylpyruvate + L-glutamate | intracellular | 2.6.1.1, 2.6.1.24, 2.6.1.42, 2.6.1.5, 2.6.1.57, 2.6.1.58, 2.6.1.60, 2.6.1.7, 2.6.1.9 | EUR_23380 or EUR_01980 | -
L-serine hydro-lyase (adding indole; L-tryptophan-forming) | H2O + L-tryptophan zwitterion <-> indole + L-serine | intracellular | 4.2.1.122, 4.2.1.20 | EUR_08040 or EUR_08050 | -
Phosphoenolpyruvate:D-erythrose-4-phosphate C-(1-carboxyvinyl)transferase (phosphate hydrolysing, 2-carboxy-2-oxoethyl-forming) | H2O + D-erythrose 4-phosphate(2-) + phosphoenolpyruvate <-> 7-phospho-2-dehydro-3-deoxy-D-arabino-heptonate + phosphate | intracellular | 2.5.1.54, 4.1.2.15 | EUR_17920 | -
2-Dehydro-3-deoxy-D-arabino-heptonate 7-phosphate phosphate-lyase (cyclyzing) | (-)-3-dehydroquinate + phosphate <-> 7-phospho-2-dehydro-3-deoxy-D-arabino-heptonate | intracellular | 4.2.3.4, 4.6.1.3 | EUR_09690 | -
N-(5-Phospho-D-ribosyl)anthranilate:pyrophosphate phosphoribosyl-transferase | anthranilate + 5-phosphoribosyl diphosphate <-> diphosphate(3-) + N-(5-phosphonato-beta-D-ribosyl)anthranilate | intracellular | 2.4.2.18 | EUR_08020 | -
N-(5-Phospho-beta-D-ribosyl)anthranilate ketol-isomerase | N-(5-phosphonato-beta-D-ribosyl)anthranilate <-> 1-(2-carboxylatophenylamino)-1-deoxy-D-ribulose 5-phosphate(3-) | intracellular | 5.3.1.24 | EUR_31660 | -
3-Dehydroquinate hydro-lyase | H2O + 3-Dehydroshikimate <-> (-)-3-dehydroquinate | intracellular | 4.2.1.10 | EUR_24330 | -

Genes: EUR_08040, EUR_08050, EUR_01980, EUR_23380, EUR_17920, EUR_14780, EUR_08030, EUR_31660, EUR_08020, EUR_08000, EUR_08010, EUR_03410, EUR_16170, EUR_16400, EUR_16410, EUR_01110, EUR_24380, EUR_24270, EUR_24310, EUR_24330, EUR_09690